De Novo Triacylglycerol Biosynthesis TG(i-21:0/i-21:0/14:0) (SMP0104159, PW105199)

Organism: Mus musculus
Category: Metabolite Pathway / Metabolic
Propagated by homology from SMP0041494

Reactions
1. NADH + Dihydroxyacetone phosphate + Hydrogen Ion => NAD + Glycerol 3-phosphate; enzyme: Glycerol-3-phosphate dehydrogenase [NAD(+)], cytoplasmic (Gpd1)
2. Isoheneicosanoyl-CoA + Glycerol 3-phosphate => Coenzyme A + LPA(i-21:0/0:0); enzyme: Glycerol-3-phosphate acyltransferase 1, mitochondrial (Gpam)
3. Transport: LPA(i-21:0/0:0) [Mitochondrial Outer Membrane] => LPA(i-21:0/0:0) [Endoplasmic Reticulum Membrane]
4. Isoheneicosanoyl-CoA + LPA(i-21:0/0:0) => Coenzyme A + PA(i-21:0/i-21:0); enzyme: 1-acyl-sn-glycerol-3-phosphate acyltransferase beta (Agpat2)
5. Water + PA(i-21:0/i-21:0) => DG(i-21:0/i-21:0/0:0) + Phosphate; enzyme: Phosphatidate phosphatase LPIN1 (Lpin1)
6. DG(i-21:0/i-21:0/0:0) + Tetradecanoyl-CoA => Coenzyme A + TG(i-21:0/i-21:0/14:0); enzyme: Diacylglycerol O-acyltransferase 1 (Dgat1)

Linked pathways
Glycolysis via Dihydroxyacetone phosphate

Proteins
Diacylglycerol O-acyltransferase 1 (Dgat1, Q9Z2A7); Glycerol-3-phosphate acyltransferase 1, mitochondrial (Gpam, Q61586); Phosphatidate phosphatase LPIN1 (Lpin1, Q91ZP3); 1-acyl-sn-glycerol-3-phosphate acyltransferase beta (Agpat2, Q8K3K7); Glycerol-3-phosphate dehydrogenase [NAD(+)], cytoplasmic (Gpd1, P13707)

Metabolites
Coenzyme A; DG(i-21:0/i-21:0/0:0); Dihydroxyacetone phosphate; Glycerol 3-phosphate; Hydrogen Ion; Isoheneicosanoyl-CoA; LPA(i-21:0/0:0); NAD; NADH; PA(i-21:0/i-21:0); Phosphate; TG(i-21:0/i-21:0/14:0); Tetradecanoyl-CoA; Water

Summary
A triglyceride (TG, triacylglycerol, TAG, or triacylglyceride) is an ester derived from glycerol and three fatty acids. Triglycerides are the main constituents of body fat in humans and other animals, as well as vegetable fat. They are also present in the blood to enable the bidirectional transference of adipose fat and blood glucose from the liver, and are a major component of human skin oils (Wikipedia). De novo biosynthesis of triglycerides is also known as the phosphatidic acid pathway, and it is mainly associated with the liver and adipose tissue. All membrane-localized enzymes are coloured dark green in the image. First, dihydroxyacetone phosphate (or glycerone phosphate) from glycolysis is used by the cytosolic enzyme glycerol-3-phosphate dehydrogenase [NAD(+)] to synthesize sn-glycerol 3-phosphate. Second, the mitochondrial outer membrane enzyme glycerol-3-phosphate acyltransferase esterifies an acyl-group to the sn-1 position of sn-glycerol 3-phosphate to form 1-acyl-sn-glycerol 3-phosphate (lysophosphatidic acid or LPA). The next three steps are localized to the endoplasmic reticulum membrane. The enzyme 1-acyl-sn-glycerol-3-phosphate acyltransferase converts LPA into phosphatidic acid (1,2-diacyl-sn-glycerol 3-phosphate) by esterifying an acyl-group to the sn-2 position of the glycerol backbone. Next, magnesium-dependent phosphatidate phosphatase catalyzes the conversion of phosphatidic acid into diacylglycerol. Last, the enzyme diacylglycerol O-acyltransferase synthesizes triacylglycerol from diacylglycerol and a fatty acyl-CoA.

References
PMID 8944226, PMID 3027100, PMID 3755721, PMID 3015943, PMID 11792863, PMID 11138012, PMID 16141072